One subsystem of AGORA2 Helicobacter pylori CPY1124, a genome-scale metabolic model of Helicobacter pylori CPY1124, version 2.01: 14 reactions and 8 genes.
Reactions are grouped by the subsystem they have in other AGORA2 strains.

1. 1-deoxy-D-xylulose 5-phosphate synthase, EC 4.1.3.37
   Glyceraldehyde 3-phosphate + H+ + Pyruvate => CO2 + 1-deoxy-D-xylulose 5-phosphate  (cytoplasm)
   Genes: 992013.3.1155.peg

2. 1-deoxy-D-xylulose reductoisomerase, reversible, EC 1.1.1.267
   1-deoxy-D-xylulose 5-phosphate + H+ + NADPH <=> 2-C-methyl-D-erythritol 4-phosphate + NADP+  (cytoplasm)
   Genes: AYS42_RS02055 or WP_000260835.1

3. 2-C-methyl-D-erythritol 4-phosphate cytidylyltransferase, EC 2.7.7.60
   2-C-methyl-D-erythritol 4-phosphate + CTP + H+ => 4-(cytidine 5-diphospho)-2-C-methyl-D-erythritol + Diphosphate  (cytoplasm)
   Genes: AYS42_RS05040

4. 4-(cytidine 5-diphospho)-2-C-methyl-D-erythritol kinase, EC 2.7.1.148
   4-(cytidine 5-diphospho)-2-C-methyl-D-erythritol + ATP => 2-phospho-4-(cytidine 5-diphospho)-2-C-methyl-D-erythritol + ADP + H+  (cytoplasm)

5. 2-C-methyl-D-erythritol 2,4-cyclodiphosphate synthase, EC 4.6.1.12
   2-phospho-4-(cytidine 5-diphospho)-2-C-methyl-D-erythritol => 2-C-methyl-D-erythritol 2,4-cyclodiphosphate + CMP  (cytoplasm)
   Genes: AYS42_RS05040

6. 2C-methyl-D-erythritol 2,4 cyclodiphosphate dehydratase, EC 1.17.7.1
   2-C-methyl-D-erythritol 2,4-cyclodiphosphate + NADH => 1-hydroxy-2-methyl-2-(E)-butenyl 4-diphosphate + H2O + NAD+  (cytoplasm)
   Genes: AYS42_RS03605

7. 1-hydroxy-2-methyl-2-(E)-butenyl 4-diphosphate reductase (dmpp), EC 1.17.1.2
   1-hydroxy-2-methyl-2-(E)-butenyl 4-diphosphate + H+ + NADH => Dimethylallyl diphosphate + H2O + NAD+  (cytoplasm)
   Genes: AYS42_RS02735 or WP_000403561.1

8. 4-hydroxy-3-methylbut-2-enyl diphosphate reductase (NADP), reversible, EC 1.17.1.2
   1-hydroxy-2-methyl-2-(E)-butenyl 4-diphosphate + H+ + NADPH <=> Dimethylallyl diphosphate + H2O + NADP+  (cytoplasm)
   Genes: WP_000403561.1 or AYS42_RS02735

9. dimethylallyl-diphosphate:leachianone-G 2-dimethylallyltransferase
   Dimethylallyl diphosphate + Leachianone G <=> Diphosphate + Sophoraflavanone G  (cytoplasm)
   Genes: AYS42_RS06880

10. 1-hydroxy-2-methyl-2-(E)-butenyl 4-diphosphate reductase (ipdp), EC 1.17.1.2
   1-hydroxy-2-methyl-2-(E)-butenyl 4-diphosphate + H+ + NADH => H2O + Isopentenyl diphosphate + NAD+  (cytoplasm)
   Genes: WP_000403561.1 or AYS42_RS02735

11. all-trans-Heptaprenyltransferase, EC 2.5.1.90
   all-trans-Heptaprenyl diphosphate + Isopentenyl diphosphate => all-trans-Octaprenyl diphosphate + Diphosphate  (cytoplasm)

12. trans-hexaprenyltranstransferase, EC 2.5.1.30
   all-trans-Hexaprenyl diphosphate + Isopentenyl diphosphate => all-trans-Heptaprenyl diphosphate + Diphosphate  (cytoplasm)

13. Hexaprenyl-pyrophosphate-synthase, EC 2.5.1.83
   Farnesyl diphosphate + 3 Isopentenyl diphosphate => all-trans-Hexaprenyl diphosphate + 3 Diphosphate  (cytoplasm)

14. isopentenyl-diphosphateNAD(P)+ oxidoreductase, EC 1.17.1.2
   1-hydroxy-2-methyl-2-(E)-butenyl 4-diphosphate + H+ + NADPH => H2O + Isopentenyl diphosphate + NADP+  (cytoplasm)
   Genes: AYS42_RS02735 or WP_000403561.1

Genes: AYS42_RS02735, WP_000403561.1, AYS42_RS02055, WP_000260835.1, 992013.3.1155.peg, AYS42_RS06880, AYS42_RS03605, AYS42_RS05040

Subsystem: Terpenoid backbone biosynthesis